# Carbon metabolism - Otolemur garnettii (small-eared galago)
KEGG pathway oga01200
Organism: Otolemur garnettii (small-eared galago) (Eukaryotes > Animals > Mammals > Primates)
Derived from the reference map by orthology, which does not show that the pathway is active here.
Class: Pathway map

[Pentose phosphate pathway (Pentose phosphate cycle) (module M00004, complete in this genome)]
1. beta-D-Glucose 6-phosphate => D-Glucono-1,5-lactone 6-phosphate. beta-D-Glucose 6-phosphate + NADP+ <=> D-Glucono-1,5-lactone 6-phosphate + NADPH + H+ (R02736, EC 1.1.1.363, 1.1.1.49). Catalysed by glucose-6-phosphate 1-dehydrogenase: G6PD (100958564); hexose-6-phosphate dehydrogenase: H6PD (100952840). Alternatively: beta-D-Glucose 6-phosphate + NAD+ <=> D-Glucono-1,5-lactone 6-phosphate + NADH + H+ (R10907, EC 1.1.1.363). Catalysed by glucose-6-phosphate 1-dehydrogenase: G6PD.
2. D-Glucono-1,5-lactone 6-phosphate => 6-Phospho-D-gluconate. D-Glucono-1,5-lactone 6-phosphate + H2O <=> 6-Phospho-D-gluconate (R02035, EC 3.1.1.31). Catalysed by 6-phosphogluconolactonase: PGLS (100953485); hexose-6-phosphate dehydrogenase: H6PD.
3. 6-Phospho-D-gluconate => D-Ribulose 5-phosphate. 6-Phospho-D-gluconate + NADP+ <=> D-Ribulose 5-phosphate + CO2 + NADPH + H+ (R01528, EC 1.1.1.44). Catalysed by 6-phosphogluconate dehydrogenase: 100947431, PGD (100955033). Alternatively: 6-Phospho-D-gluconate + NAD+ <=> D-Ribulose 5-phosphate + CO2 + NADH + H+ (R10221, EC 1.1.1.343). Catalysed by 6-phosphogluconate dehydrogenase: 100947431, PGD.
4. D-Ribulose 5-phosphate <=> D-Xylulose 5-phosphate (R01529, EC 5.1.3.1). Catalysed by ribulose-phosphate 3-epimerase: RPE (100959717).
5. From the product of step 3: D-Ribulose 5-phosphate <=> D-Ribose 5-phosphate. D-Ribose 5-phosphate <=> D-Ribulose 5-phosphate (R01056, EC 5.3.1.6). Catalysed by ribose 5-phosphate isomerase A: RPIA (100945195).
6. D-Ribose 5-phosphate + D-Xylulose 5-phosphate <=> Sedoheptulose 7-phosphate + D-Glyceraldehyde 3-phosphate. Sedoheptulose 7-phosphate + D-Glyceraldehyde 3-phosphate <=> D-Ribose 5-phosphate + D-Xylulose 5-phosphate (R01641, EC 2.2.1.1). Catalysed by transketolase: TKTL2 (100944109), TKT (100951979), TKTL1 (100964216).
7. Sedoheptulose 7-phosphate + D-Glyceraldehyde 3-phosphate <=> D-Erythrose 4-phosphate + D-Fructose 6-phosphate (R08575, EC 2.2.1.2). Catalysed by transaldolase: TALDO1 (100948172).
8. D-Erythrose 4-phosphate + D-Xylulose 5-phosphate <=> D-Fructose 6-phosphate + D-Glyceraldehyde 3-phosphate. D-Fructose 6-phosphate + D-Glyceraldehyde 3-phosphate <=> D-Erythrose 4-phosphate + D-Xylulose 5-phosphate (R01067, EC 2.2.1.1). Catalysed by transketolase: TKTL2, TKT, TKTL1.
9. D-Fructose 6-phosphate <=> alpha-D-Glucose 6-phosphate. alpha-D-Glucose 6-phosphate <=> D-Fructose 6-phosphate (R13199, EC 5.3.1.9). Catalysed by glucose-6-phosphate isomerase: GPI (100943042).
10. alpha-D-Glucose 6-phosphate <=> beta-D-Glucose 6-phosphate (R02739, EC 5.3.1.9). Catalysed by glucose-6-phosphate isomerase: GPI.

[Glycolysis (Embden-Meyerhof pathway), glucose => pyruvate (module M00001, complete in this genome)]
1. alpha-D-Glucose => alpha-D-Glucose 6-phosphate. ATP + alpha-D-Glucose <=> ADP + alpha-D-Glucose 6-phosphate (R01786, EC 2.7.1.1, 2.7.1.2). Catalysed by hexokinase: HKDC1 (100947200), HK3 (100959804), HK2 (100963430), HK1 (105886409); glucokinase: GCK (100954843). Alternatively: alpha-D-Glucose + ADP <=> alpha-D-Glucose 6-phosphate + AMP (R09085, EC 2.7.1.147). Catalysed by ADP-dependent glucokinase: ADPGK (100945963).
2. alpha-D-Glucose 6-phosphate <=> D-Fructose 6-phosphate. Reaction R13199 (GPI), as in step 9 of module M00004.
3. D-Fructose 6-phosphate => D-Fructose 1,6-bisphosphate. ATP + D-Fructose 6-phosphate <=> ADP + D-Fructose 1,6-bisphosphate (R00756, EC 2.7.1.11). Catalysed by 6-phosphofructokinase 1: PFKL (100941799), PFKP (100943747), PFKM (100960601).
4. D-Fructose 1,6-bisphosphate <=> Glycerone phosphate + D-Glyceraldehyde 3-phosphate (R01068, EC 4.1.2.13). Catalysed by fructose-bisphosphate aldolase, class I: ALDOC (100952757), ALDOB (100958562), ALDOA (100960494).
5. Glycerone phosphate <=> D-Glyceraldehyde 3-phosphate. D-Glyceraldehyde 3-phosphate <=> Glycerone phosphate (R01015, EC 5.3.1.1). Catalysed by triosephosphate isomerase (TIM): 100949576, TPI1 (100953065).
6. D-Glyceraldehyde 3-phosphate <=> 3-Phospho-D-glyceroyl phosphate. D-Glyceraldehyde 3-phosphate + Orthophosphate + NAD+ <=> 3-Phospho-D-glyceroyl phosphate + NADH + H+ (R01061, EC 1.2.1.12). Catalysed by glyceraldehyde 3-phosphate dehydrogenase (phosphorylating): 100954336, 100955453, 100959541.
7. 3-Phospho-D-glyceroyl phosphate <=> 3-Phospho-D-glycerate. ATP + 3-Phospho-D-glycerate <=> ADP + 3-Phospho-D-glyceroyl phosphate (R01512, EC 2.7.2.3). Catalysed by phosphoglycerate kinase: PGK1 (100957681), 100963376, PGK2 (100964531).
8. 3-Phospho-D-glycerate <=> 2-Phospho-D-glycerate. 2-Phospho-D-glycerate <=> 3-Phospho-D-glycerate (R01518, EC 5.4.2.11). Catalysed by 2,3-bisphosphoglycerate-dependent phosphoglycerate mutase: 100942456, PGAM2 (100953071), 100965676.
9. 2-Phospho-D-glycerate <=> Phosphoenolpyruvate. 2-Phospho-D-glycerate <=> Phosphoenolpyruvate + H2O (R00658, EC 4.2.1.11). Catalysed by enolase 1/2/3: ENO2 (100949162), ENO1 (100951463), ENO3 (100959539).
10. Phosphoenolpyruvate => Pyruvate. ATP + Pyruvate <=> ADP + Phosphoenolpyruvate (R00200, EC 2.7.1.40). Catalysed by pyruvate kinase: PKM (100962125); pyruvate kinase isozymes R/L: PKLR (100955995).

[Citrate cycle (TCA cycle, Krebs cycle) (module M00009, complete in this genome)]
1. Acetyl-CoA + Oxaloacetate <=> Citrate. Citrate + CoA <=> Acetyl-CoA + H2O + Oxaloacetate (R00351, EC 2.3.3.1). Catalysed by citrate synthase: CS (100941569).
2. Citrate => Isocitrate. Citrate <=> cis-Aconitate + H2O (R01325, EC 4.2.1.3). Catalysed by aconitate hydratase: ACO2 (100948257), ACO1 (100965253). Then: Isocitrate <=> cis-Aconitate + H2O (R01900, EC 4.2.1.3). Catalysed by aconitate hydratase: ACO2, ACO1. Alternatively: Citrate <=> Isocitrate (R01324, EC 4.2.1.3). Catalysed by aconitate hydratase: ACO2, ACO1.
3. Isocitrate => 2-Oxoglutarate. Isocitrate + NADP+ <=> Oxalosuccinate + NADPH + H+ (R01899, EC 1.1.1.42). Catalysed by isocitrate dehydrogenase: IDH1 (100961812), IDH2 (100963724). Then: Oxalosuccinate <=> 2-Oxoglutarate + CO2 (R00268, EC 1.1.1.42). Catalysed by isocitrate dehydrogenase: IDH1, IDH2. Alternatively: Isocitrate + NADP+ <=> 2-Oxoglutarate + CO2 + NADPH + H+ (R00267, EC 1.1.1.42). Catalysed by isocitrate dehydrogenase: IDH1, IDH2. Alternatively: Isocitrate + NAD+ <=> 2-Oxoglutarate + CO2 + NADH + H+ (R00709, EC 1.1.1.41). Catalysed by isocitrate dehydrogenase (NAD+): IDH3B (100942909), IDH3A (100943826), 100947107, IDH3G (100948069).
4. 2-Oxoglutarate + Enzyme N6-(lipoyl)lysine => [Dihydrolipoyllysine-residue succinyltransferase] S-succinyldihydrolipoyllysine. 2-Oxoglutarate + Thiamin diphosphate <=> 3-Carboxy-1-hydroxypropyl-ThPP + CO2 (R00621, EC 1.2.4.2). Catalysed by 2-oxoglutarate dehydrogenase E1 component: OGDHL (100945645), OGDH (100958844). Then: 3-Carboxy-1-hydroxypropyl-ThPP + Enzyme N6-(lipoyl)lysine <=> [Dihydrolipoyllysine-residue succinyltransferase] S-succinyldihydrolipoyllysine + Thiamin diphosphate (R03316, EC 1.2.4.2). Catalysed by 2-oxoglutarate dehydrogenase E1 component: OGDHL, OGDH. Alternatively: 2-Oxoglutarate + Enzyme N6-(lipoyl)lysine <=> [Dihydrolipoyllysine-residue succinyltransferase] S-succinyldihydrolipoyllysine + CO2 (R01700, EC 1.2.4.2). Catalysed by 2-oxoglutarate dehydrogenase E1 component: OGDHL, OGDH.
5. [Dihydrolipoyllysine-residue succinyltransferase] S-succinyldihydrolipoyllysine => Succinyl-CoA + Enzyme N6-(dihydrolipoyl)lysine. Succinyl-CoA + Enzyme N6-(dihydrolipoyl)lysine <=> CoA + [Dihydrolipoyllysine-residue succinyltransferase] S-succinyldihydrolipoyllysine (R02570, EC 2.3.1.61). Catalysed by 2-oxoglutarate dehydrogenase E2 component (dihydrolipoamide succinyltransferase): DLST (100951019).
6. Enzyme N6-(dihydrolipoyl)lysine => Enzyme N6-(lipoyl)lysine. Enzyme N6-(dihydrolipoyl)lysine + NAD+ <=> Enzyme N6-(lipoyl)lysine + NADH + H+ (R07618, EC 1.8.1.4). Catalysed by dihydrolipoyl dehydrogenase: DLD (100947397).
7. Succinyl-CoA <=> Succinate. GTP + Succinate + CoA <=> GDP + Orthophosphate + Succinyl-CoA (R00432, EC 6.2.1.4). Catalysed by succinyl-CoA synthetase alpha subunit: SUCLG1 (100956108); succinyl-CoA synthetase beta subunit: SUCLG2 (100949532), SUCLA2 (100950012). Alternatively: ITP + Succinate + CoA <=> IDP + Orthophosphate + Succinyl-CoA (R00727, EC 6.2.1.4). Catalysed by succinyl-CoA synthetase alpha subunit: SUCLG1; succinyl-CoA synthetase beta subunit: SUCLG2, SUCLA2.
8. Succinate <=> Fumarate. Quinone + Succinate <=> Hydroquinone + Fumarate (R02164, EC 1.3.5.1). Catalysed by succinate dehydrogenase (ubiquinone) flavoprotein subunit: SDHA (100962647); succinate dehydrogenase (ubiquinone) iron-sulfur subunit: SDHB (100965354); succinate dehydrogenase (ubiquinone) cytochrome b560 subunit: SDHC (100960137); succinate dehydrogenase (ubiquinone) membrane anchor subunit: SDHD (100963755).
9. Fumarate <=> (S)-Malate. (S)-Malate <=> Fumarate + H2O (R01082, EC 4.2.1.2). Catalysed by fumarate hydratase, class II: 100943275, FH (100959591).
10. (S)-Malate <=> Oxaloacetate. (S)-Malate + NAD+ <=> Oxaloacetate + NADH + H+ (R00342, EC 1.1.1.37). Catalysed by malate dehydrogenase: MDH1 (100944822); malate dehydrogenase: MDH2 (100960074).

[Glycine cleavage system (module M00621, complete in this genome)]
1. Glycine + Lipoylprotein <=> [Protein]-S8-aminomethyldihydrolipoyllysine + CO2 (R03425, EC 1.4.4.2). Catalysed by glycine cleavage system P protein (glycine dehydrogenase): GLDC (100943493).
2. [Protein]-S8-aminomethyldihydrolipoyllysine + Tetrahydrofolate <=> Dihydrolipoylprotein + 5,10-Methylenetetrahydrofolate + Ammonia (R04125, EC 2.1.2.10). Catalysed by glycine cleavage system T protein (aminomethyltransferase): AMT (100955394).
3. Dihydrolipoylprotein => Lipoylprotein. Dihydrolipoylprotein + NAD+ <=> Lipoylprotein + NADH + H+ (R03815, EC 1.8.1.4). Catalysed by dihydrolipoyl dehydrogenase: DLD.
4. From the substrate of step 2: Glycine + Tetrahydrofolate => Ammonia + 5,10-Methylenetetrahydrofolate. Glycine + Tetrahydrofolate + NAD+ <=> 5,10-Methylenetetrahydrofolate + Ammonia + CO2 + NADH + H+ (R01221, EC 1.4.1.27). Catalysed by glycine cleavage system P protein (glycine dehydrogenase): GLDC; dihydrolipoyl dehydrogenase: DLD; glycine cleavage system T protein (aminomethyltransferase): AMT; glycine cleavage system H protein: GCSH (100960595), 100961661.

[Serine biosynthesis, glycerate-3P => serine (module M00020, complete in this genome)]
1. 3-Phospho-D-glycerate => 3-Phosphonooxypyruvate. 3-Phospho-D-glycerate + NAD+ <=> 3-Phosphonooxypyruvate + NADH + H+ (R01513, EC 1.1.1.95). Catalysed by D-3-phosphoglycerate dehydrogenase / 2-oxoglutarate reductase: PHGDH (100966151).
2. 3-Phosphonooxypyruvate => O-Phospho-L-serine. O-Phospho-L-serine + 2-Oxoglutarate <=> 3-Phosphonooxypyruvate + L-Glutamate (R04173, EC 2.6.1.52). Catalysed by phosphoserine aminotransferase: PSAT1 (100947718).
3. O-Phospho-L-serine => L-Serine. O-Phospho-L-serine + H2O <=> L-Serine + Orthophosphate (R00582, EC 3.1.3.3). Catalysed by phosphoserine phosphatase: PSPH (100954108).

[Propanoyl-CoA metabolism, propanoyl-CoA => succinyl-CoA (module M00741, complete in this genome)]
1. Propanoyl-CoA => (S)-Methylmalonyl-CoA. ATP + Propanoyl-CoA + HCO3- <=> ADP + Orthophosphate + (S)-Methylmalonyl-CoA (R01859, EC 6.4.1.3). Catalysed by propionyl-CoA carboxylase alpha subunit: PCCA (100962256); propionyl-CoA carboxylase beta subunit: PCCB (100962050).
2. (S)-Methylmalonyl-CoA => (R)-Methylmalonyl-CoA. (R)-Methylmalonyl-CoA <=> (S)-Methylmalonyl-CoA (R02765, EC 5.1.99.1). Catalysed by methylmalonyl-CoA/ethylmalonyl-CoA epimerase: MCEE (100949302).
3. (R)-Methylmalonyl-CoA <=> Succinyl-CoA (R00833, EC 5.4.99.2). Catalysed by methylmalonyl-CoA mutase: MMUT (100947640).

[Reductive pentose phosphate cycle (Calvin cycle) (module M00165, partly present)]
1. CO2 + D-Ribulose 1,5-bisphosphate => 3-Phospho-D-glycerate. Reaction R00024. No gene is listed for this step.
2. 3-Phospho-D-glycerate <=> 3-Phospho-D-glyceroyl phosphate. Reaction R01512 (PGK1, 100963376, PGK2), as in step 7 of module M00001.
3. 3-Phospho-D-glyceroyl phosphate <=> D-Glyceraldehyde 3-phosphate. Reaction R01061 (100954336, 100955453, 100959541), as in step 6 of module M00001.
4. D-Glyceraldehyde 3-phosphate <=> Glycerone phosphate. Reaction R01015 (100949576, TPI1), as in step 5 of module M00001.
5. D-Glyceraldehyde 3-phosphate + Glycerone phosphate <=> D-Fructose 1,6-bisphosphate. Reaction R01068 (ALDOC, ALDOB, ALDOA), as in step 4 of module M00001.
6. D-Fructose 1,6-bisphosphate => D-Fructose 6-phosphate. D-Fructose 1,6-bisphosphate + H2O <=> D-Fructose 6-phosphate + Orthophosphate (R00762, EC 3.1.3.11). Catalysed by fructose-1,6-bisphosphatase I: FBP1 (100963037), FBP2 (100963356).
7. D-Fructose 6-phosphate + D-Glyceraldehyde 3-phosphate <=> D-Erythrose 4-phosphate + D-Xylulose 5-phosphate. Reaction R01067 (TKTL2, TKT, TKTL1), as in step 8 of module M00004.
8. D-Erythrose 4-phosphate + Glycerone phosphate => Sedoheptulose 1,7-bisphosphate. Sedoheptulose 1,7-bisphosphate <=> Glycerone phosphate + D-Erythrose 4-phosphate (R01829, EC 4.1.2.13). Catalysed by fructose-bisphosphate aldolase, class I: ALDOC, ALDOB, ALDOA.
9. From the product of step 7: D-Erythrose 4-phosphate + D-Fructose 6-phosphate <=> Sedoheptulose 7-phosphate + D-Glyceraldehyde 3-phosphate. Reaction R08575 (TALDO1), as in step 7 of module M00004.
10. From the product of step 8: Sedoheptulose 1,7-bisphosphate => Sedoheptulose 7-phosphate. Reaction R01845. No gene is listed for this step.
11. Sedoheptulose 7-phosphate + D-Glyceraldehyde 3-phosphate <=> D-Ribose 5-phosphate + D-Xylulose 5-phosphate. Reaction R01641 (TKTL2, TKT, TKTL1), as in step 6 of module M00004.
12. D-Ribose 5-phosphate <=> D-Ribulose 5-phosphate. Reaction R01056 (RPIA), as in step 5 of module M00004.
13. From the product of step 11: D-Xylulose 5-phosphate <=> D-Ribulose 5-phosphate. Reaction R01529 (RPE), as in step 4 of module M00004.
14. D-Ribulose 5-phosphate => D-Ribulose 1,5-bisphosphate. Reaction R01523. No gene is listed for this step.

[Photorespiration (module M00532, partly present)]
1. D-Ribulose 1,5-bisphosphate => 2-Phosphoglycolate + 3-Phospho-D-glycerate. Reaction R03140. No gene is listed for this step.
2. 2-Phosphoglycolate => Glycolate. 2-Phosphoglycolate + H2O <=> Glycolate + Orthophosphate (R01334, EC 3.1.3.18). Catalysed by phosphoglycolate phosphatase: PGP (100959125).
3. Glycolate + Oxygen <=> Glyoxylate + Hydrogen peroxide (R00475, EC 1.1.3.15). Catalysed by (S)-2-hydroxy-acid oxidase: HAO1 (100952171), HAO2 (100967107).
4. Hydrogen peroxide => Oxygen. 2 Hydrogen peroxide <=> Oxygen + 2 H2O (R00009, EC 1.11.1.6). Catalysed by catalase: CAT (100942335).
5. From the product of step 3: Glyoxylate + L-Glutamate => 2-Oxoglutarate + Glycine. Glycine + 2-Oxoglutarate <=> Glyoxylate + L-Glutamate (R00372, EC 2.6.1.44). Catalysed by alanine-glyoxylate transaminase / (R)-3-amino-2-methylpropionate-pyruvate transaminase: AGXT2 (100940834); alanine-glyoxylate transaminase / serine-glyoxylate transaminase / serine-pyruvate transaminase: AGXT (100943592).
* Alternative to step 5: Glyoxylate => Glycine. L-Alanine + Glyoxylate <=> Pyruvate + Glycine (R00369, EC 2.6.1.44). Catalysed by alanine-glyoxylate transaminase / (R)-3-amino-2-methylpropionate-pyruvate transaminase: AGXT2; alanine-glyoxylate transaminase / serine-glyoxylate transaminase / serine-pyruvate transaminase: AGXT.
6. Glycine => L-Serine. 5,10-Methylenetetrahydrofolate + Glycine + H2O <=> Tetrahydrofolate + L-Serine (R00945, EC 2.1.2.1). Catalysed by glycine hydroxymethyltransferase: SHMT2 (100951242), SHMT1 (100960593).
7. L-Serine + Glyoxylate <=> Hydroxypyruvate + Glycine (R00588, EC 2.6.1.45). Catalysed by alanine-glyoxylate transaminase / serine-glyoxylate transaminase / serine-pyruvate transaminase: AGXT.
8. Hydroxypyruvate => D-Glycerate. Reaction R01388 or R01392. No gene is listed for this step.
9. D-Glycerate => 3-Phospho-D-glycerate. Reaction R01514. No gene is listed for this step.
10. From the product of step 7: Glycine => Ammonia. Reaction R01221 (GLDC, DLD, AMT, GCSH, 100961661), as in step 4 of module M00621.

[Malonate semialdehyde pathway, propanoyl-CoA => acetyl-CoA (module M00013, partly present)]
1. Propanoyl-CoA => Propenoyl-CoA. Electron-transferring flavoprotein + Propanoyl-CoA <=> Reduced electron-transferring flavoprotein + Propenoyl-CoA (R04432, EC 1.3.8.1). Catalysed by butyryl-CoA dehydrogenase: ACADS (100963935). Alternatively: Propanoyl-CoA + Oxygen <=> Propenoyl-CoA + Hydrogen peroxide (R12356, EC 1.3.3.6). Catalysed by acyl-CoA oxidase: ACOX1 (100943743), ACOX3 (100951813).
2. Propenoyl-CoA => 3-Hydroxypropionyl-CoA. 3-Hydroxypropionyl-CoA <=> Propenoyl-CoA + H2O (R03045, EC 4.2.1.17). Catalysed by enoyl-CoA hydratase: ECHS1 (100966373).
3. 3-Hydroxypropionyl-CoA => 3-Hydroxypropanoate. 3-Hydroxypropanoate + CoA <=> 3-Hydroxypropionyl-CoA + H2O (R03158, EC 3.1.2.4). Catalysed by 3-hydroxyisobutyryl-CoA hydrolase: 100962737.
4. 3-Hydroxypropanoate => 3-Oxopropanoate. Reaction R01608. No gene is listed for this step.
5. 3-Oxopropanoate => Acetyl-CoA. 3-Oxopropanoate + CoA + NAD+ <=> Acetyl-CoA + CO2 + NADH + H+ (R00705, EC 1.2.1.18, 1.2.1.27). Catalysed by malonate-semialdehyde dehydrogenase (acetylating) / methylmalonate-semialdehyde dehydrogenase: ALDH6A1 (100947965). Alternatively: 3-Oxopropanoate + CoA + NADP+ <=> Acetyl-CoA + CO2 + NADPH + H+ (R00706, EC 1.2.1.18). Catalysed by malonate-semialdehyde dehydrogenase (acetylating) / methylmalonate-semialdehyde dehydrogenase: ALDH6A1.

[C4-dicarboxylic acid cycle, NAD - malic enzyme type (module M00171, partly present)]
1. Phosphoenolpyruvate => Oxaloacetate. Reaction R00345. No gene is listed for this step.
2. Oxaloacetate <=> L-Aspartate. L-Aspartate + 2-Oxoglutarate <=> Oxaloacetate + L-Glutamate (R00355, EC 2.6.1.1). Catalysed by aspartate aminotransferase, cytoplasmic: GOT1L1 (100945070), GOT1 (100953340); aspartate aminotransferase, mitochondrial: GOT2 (100953156).
3. L-Aspartate <=> Oxaloacetate. Reaction R00355 (GOT1L1, GOT1, GOT2), as in step 2 of module M00171.
4. Oxaloacetate <=> (S)-Malate. Reaction R00342 (MDH1, MDH2), as in step 10 of module M00009.
5. (S)-Malate <=> Pyruvate. (S)-Malate + NAD+ <=> Pyruvate + CO2 + NADH + H+ (R00214, EC 1.1.1.38). Catalysed by malate dehydrogenase (oxaloacetate-decarboxylating): ME2 (100956127).
6. Pyruvate <=> L-Alanine. L-Alanine + 2-Oxoglutarate <=> Pyruvate + L-Glutamate (R00258, EC 2.6.1.2). Catalysed by alanine transaminase: 100948697, GPT2 (100956293).
7. L-Alanine <=> Pyruvate. Reaction R00258 (100948697, GPT2), as in step 6 of module M00171.
8. Pyruvate => Phosphoenolpyruvate. Reaction R00206. No gene is listed for this step.

[Further reactions]
* Crotonoyl-CoA <=> (S)-3-Hydroxybutanoyl-CoA. (S)-3-Hydroxybutanoyl-CoA <=> Crotonoyl-CoA + H2O (R03026, EC 4.2.1.17). Catalysed by enoyl-CoA hydratase: ECHS1.
* Acetoacetyl-CoA <=> Acetyl-CoA. 2 Acetyl-CoA <=> CoA + Acetoacetyl-CoA (R00238, EC 2.3.1.9). Catalysed by acetyl-CoA C-acetyltransferase: ACAT1 (100947262), ACAT2 (100953561).
* (2S)-Ethylmalonyl-CoA <=> (2R)-Ethylmalonyl-CoA (R09979, EC 5.1.99.1). Catalysed by methylmalonyl-CoA/ethylmalonyl-CoA epimerase: MCEE.
* Pyruvate => Oxaloacetate. ATP + Pyruvate + HCO3- <=> ADP + Orthophosphate + Oxaloacetate (R00344, EC 6.4.1.1). Catalysed by pyruvate carboxylase: PC (100945295).
* D-Glycerate => 2-Phospho-D-glycerate. D-Glycerate + ATP <=> 2-Phospho-D-glycerate + ADP (R08572, EC 2.7.1.165). Catalysed by glycerate 2-kinase: GLYCTK (100946826).
* Acetate => Acetyl-CoA. ATP + Acetate + CoA <=> AMP + Diphosphate + Acetyl-CoA (R00235, EC 6.2.1.1). Catalysed by acetyl-CoA synthetase: ACSS1 (100950054), ACSS2 (100959530).
* Glycerone => Glycerone phosphate. ATP + Glycerone <=> ADP + Glycerone phosphate (R01011, EC 2.7.1.29). Catalysed by triose/dihydroxyacetone kinase / FAD-AMP lyase (cyclizing): TKFC (100958217).
* (S)-Malate <=> Pyruvate + CO2. (S)-Malate + NADP+ <=> Pyruvate + CO2 + NADPH + H+ (R00216, EC 1.1.1.40). Catalysed by malate dehydrogenase (oxaloacetate-decarboxylating)(NADP+): ME1 (100957073), ME3 (100965326).
* D-Ribose 5-phosphate <=> 5-Phospho-alpha-D-ribose 1-diphosphate. ATP + D-Ribose 5-phosphate <=> AMP + 5-Phospho-alpha-D-ribose 1-diphosphate (R01049, EC 2.7.6.1). Catalysed by ribose-phosphate pyrophosphokinase: PRPS1 (100942242), PRPS1L1 (100958162), PRPS2 (100965097).
* 2-Oxoglutarate <=> L-Glutamate. L-Glutamate + NADP+ + H2O <=> 2-Oxoglutarate + Ammonia + NADPH + H+ (R00248, EC 1.4.1.3). Catalysed by glutamate dehydrogenase (NAD(P)+): 100947600, GLUD1 (100954275).
* Pyruvate => Acetyl-CoA. Pyruvate + CoA + NAD+ <=> Acetyl-CoA + CO2 + NADH + H+ (R00209, EC 1.2.1.104). Catalysed by pyruvate dehydrogenase E1 component subunit alpha: PDHA1 (100953360), PDHA2 (100955166); pyruvate dehydrogenase E1 component subunit beta: PDHB (100960342); dihydrolipoyl dehydrogenase: DLD; pyruvate dehydrogenase E2 component (dihydrolipoyllysine-residue acetyltransferase): DLAT (100962586).
* Butanoyl-CoA => Crotonoyl-CoA. Butanoyl-CoA + FAD <=> FADH2 + Crotonoyl-CoA (R01175, EC 1.3.3.6, 1.3.8.1). Catalysed by acyl-CoA oxidase: ACOX1, ACOX3; butyryl-CoA dehydrogenase: ACADS.
* 2-Oxoglutarate => Succinyl-CoA. 2-Oxoglutarate + CoA + NAD+ <=> Succinyl-CoA + CO2 + NADH + H+ (R08549, EC 1.2.1.105). Catalysed by 2-oxoglutarate dehydrogenase E1 component: OGDHL, OGDH; dihydrolipoyl dehydrogenase: DLD; 2-oxoglutarate dehydrogenase E2 component (dihydrolipoamide succinyltransferase): DLST.
* alpha-D-Glucose 6-phosphate <=> beta-D-Fructose 6-phosphate (R02740, EC 5.3.1.9). Catalysed by glucose-6-phosphate isomerase: GPI.
* L-Serine => Ammonia + Pyruvate. L-Serine <=> Pyruvate + Ammonia (R00220, EC 4.3.1.17, 4.3.1.19). Catalysed by L-serine/L-threonine ammonia-lyase: SDSL (100949132), SDS (100951869).
* Ammonia => Carbamoyl phosphate. 2 ATP + Ammonia + CO2 + H2O <=> 2 ADP + Orthophosphate + Carbamoyl phosphate (R00149, EC 6.3.4.16). Catalysed by carbamoyl-phosphate synthase (ammonia): CPS1 (100951321).
* D-Gluconic acid => 6-Phospho-D-gluconate. ATP + D-Gluconic acid <=> ADP + 6-Phospho-D-gluconate (R01737, EC 2.7.1.12). Catalysed by gluconokinase: IDNK (100952040).
* Formaldehyde => Formate. S-Formylglutathione + H2O <=> Formate + Glutathione (R00527, EC 3.1.2.12). Catalysed by S-formylglutathione hydrolase: ESD (100956782), 100962006, 100964065.
* Formaldehyde => Formate. S-(Hydroxymethyl)glutathione + NAD+ <=> S-Formylglutathione + NADH + H+ (R06983, EC 1.1.1.284). Catalysed by S-(hydroxymethyl)glutathione dehydrogenase / alcohol dehydrogenase: ADH5 (100963654).
* D-Glucono-1,5-lactone => D-Gluconic acid. D-Glucono-1,5-lactone + H2O <=> D-Gluconic acid (R01519, EC 3.1.1.17). Catalysed by gluconolactonase: RGN (100949832).

[Modules complete in this genome]
* Serine biosynthesis, glycerate-3P => serine (M00020)
* Citrate cycle, first carbon oxidation, oxaloacetate => 2-oxoglutarate (M00010)
* Citrate cycle, second carbon oxidation, 2-oxoglutarate => oxaloacetate (M00011)
* Glycolysis, core module involving three-carbon compounds (M00002)
* Pentose phosphate pathway (Pentose phosphate cycle) (M00004)
* PRPP biosynthesis, ribose-5P => PRPP (M00005)
* Pentose phosphate pathway, oxidative phase, glucose-6P => ribulose-5P (M00006)
* Glycolysis (Embden-Meyerhof pathway), glucose => pyruvate (M00001)
* Pentose phosphate pathway, non-oxidative phase, fructose-6P => ribose-5P (M00007)
* Citrate cycle (TCA cycle, Krebs cycle) (M00009)
* Propanoyl-CoA metabolism, propanoyl-CoA => succinyl-CoA (M00741)
* Glycine cleavage system (M00621)
* Pyruvate oxidation, pyruvate => acetyl-CoA (M00307)
